Glycerophospholipid metabolism in Morganella morganii SC01 (part 2 of 2)
Subsystem of AGORA2 Morganella morganii SC01, a genome-scale metabolic model of Morganella morganii SC01, version 2.01. It holds 199 reactions and 68 genes.
Reactions are grouped by the subsystem they have in other AGORA2 strains.

- CDP-1,2-diisotetradecanoylglycerol (12-methyl-tridecanoyl, iso-C14) + Glycerol 3-phosphate -> CMP + H+ + Phosphatidylglycerophosphate (12-methyltridecanoyl, iso-C14) in the cytoplasm. isotetradecanoyl-CDPdiacylglycerolsn-glycerol-3-phosphate 3-phosphatidyltransferase (EC 2.7.8.5), encoded by C790_RS05970 or C790_RS06755 or WP_004240294.1 or C790_RS07790 or WP_004240084.1.
- H2O + Phosphatidylglycerophosphate (12-methyltridecanoyl, iso-C14) -> Phosphatidylglycerol (12-methyltridecanoyl, iso-C14) + phosphate in the cytoplasm. isotetradecanoyl-Phosphatidylglycerophosphate phosphohydrolase (EC 3.1.3.27), encoded by WP_004239225.1 or C790_RS02585.
- CDP-1,2-diisotetradecanoylglycerol (12-methyl-tridecanoyl, iso-C14) + L-serine -> CMP + H+ + Phosphatidylserine (12-methyl-tridecanoyl, iso-C14) in the cytoplasm. isotetradecanoyl-CDPdiacylglycerol-serine O-phosphatidyltransferase (EC 2.7.8.8), encoded by C790_RS10995.
- H+ + Phosphatidylserine (12-methyl-tridecanoyl, iso-C14) -> CO2 + Phosphatidylethanolamine (12-methyl-tridecanoyl, iso-C14) in the cytoplasm. isotetradecanoyl-phosphatidylserine decarboxylase (EC 4.1.1.65), encoded by C790_RS14050 or WP_052005531.1.
- Glycerol 3-phosphate + H+ + fa3coa,Iso-C15:0 CoA Isopentadecanoyl-CoA -> 1-isopentadecanoyl-sn-glycerol 3-phosphate (13-methyl-tetradecanoyl, iso-C15) + CoA in the cytoplasm. isopentadecanoyl-glycerol-3-phosphate O-acyltransferase (EC 2.3.1.15), encoded by C790_RS14980 or (C790_RS09695 and C790_RS08495).
- 1-isopentadecanoyl-sn-glycerol 3-phosphate (13-methyl-tetradecanoyl, iso-C15) + fa3coa,Iso-C15:0 CoA Isopentadecanoyl-CoA -> CoA + H+ + 1,2-diisopentadecanoyl-sn-glycerol 3-phosphate (13-methyl-tetradecanoyl, iso-C15) in the cytoplasm. isopentadecanoyl-1-acylglycerol-3-phosphate O-acyltransferase (EC 2.3.1.51), encoded by WP_004236775.1 or C790_RS06750 or C790_RS18210 or WP_004242167.1.
- CTP + H+ + 1,2-diisopentadecanoyl-sn-glycerol 3-phosphate (13-methyl-tetradecanoyl, iso-C15) -> CDP-1,2-diisopentadecanoylglycerol (13-methyl-tetradecanoyl, iso-C15) + Diphosphate in the cytoplasm. isopentadecanoyl-phosphatidate cytidylyltransferase (EC 2.7.7.41), encoded by WP_004240082.1 or C790_RS06745 or C790_RS18515 or WP_036415726.1.
- CDP-1,2-diisopentadecanoylglycerol (13-methyl-tetradecanoyl, iso-C15) + Glycerol 3-phosphate -> CMP + H+ + Phosphatidylglycerophosphate (13-methyltetradecanoyl, iso-C15) in the cytoplasm. isopentadecanoyl-CDPdiacylglycerolsn-glycerol-3-phosphate 3-phosphatidyltransferase (EC 2.7.8.5), encoded by WP_004240084.1 or C790_RS05970 or C790_RS06755 or WP_004240294.1 or C790_RS07790.
- H2O + Phosphatidylglycerophosphate (13-methyltetradecanoyl, iso-C15) -> Phosphatidylglycerol (13-methyltetradecanoyl, iso-C15) + phosphate in the cytoplasm. isopentadecanoyl-Phosphatidylglycerophosphate phosphohydrolase (EC 3.1.3.27), encoded by WP_004239225.1 or C790_RS02585.
- CDP-1,2-diisopentadecanoylglycerol (13-methyl-tetradecanoyl, iso-C15) + L-serine -> CMP + H+ + Phosphatidylserine (13-methyl-tetradecanoyl, iso-C15) in the cytoplasm. isopentadecanoyl-CDPdiacylglycerol-serine O-phosphatidyltransferase (EC 2.7.8.8), encoded by C790_RS10995.
- H+ + Phosphatidylserine (13-methyl-tetradecanoyl, iso-C15) -> CO2 + Phosphatidylethanolamine (13-methyl-tetradecanoyl, iso-C15) in the cytoplasm. isopentadecanoyl-phosphatidylserine decarboxylase (EC 4.1.1.65), encoded by WP_052005531.1 or C790_RS14050.
- Glycerol 3-phosphate + H+ + fa6coa,Iso-C16:0 CoA Isohexadecanoyl-CoA -> 1-isohexadecanoyl-sn-glycerol 3-phosphate (14-methyl-pentadecanoyl, iso-C16) + CoA in the cytoplasm. isohexadecanoyl-glycerol-3-phosphate O-acyltransferase (EC 2.3.1.15), encoded by C790_RS14980 or (C790_RS09695 and C790_RS08495).
- 1-isohexadecanoyl-sn-glycerol 3-phosphate (14-methyl-pentadecanoyl, iso-C16) + fa6coa,Iso-C16:0 CoA Isohexadecanoyl-CoA -> CoA + H+ + 1,2-diisohexadecanoyl-sn-glycerol 3-phosphate (14-methyl-pentadecanoyl, iso-C16) in the cytoplasm. isohexadecanoyl-1-acylglycerol-3-phosphate O-acyltransferase (EC 2.3.1.51), encoded by C790_RS18210 or WP_004242167.1 or C790_RS06750 or WP_004236775.1.
- CTP + H+ + 1,2-diisohexadecanoyl-sn-glycerol 3-phosphate (14-methyl-pentadecanoyl, iso-C16) -> CDP-1,2-diisohexadecanoylglycerol (14-methyl-pentadecanoyl, iso-C16) + Diphosphate in the cytoplasm. isohexadecanoyl-phosphatidate cytidylyltransferase (EC 2.7.7.41), encoded by WP_004240082.1 or C790_RS18515 or C790_RS06745 or WP_036415726.1.
- CDP-1,2-diisohexadecanoylglycerol (14-methyl-pentadecanoyl, iso-C16) + Glycerol 3-phosphate -> CMP + H+ + Phosphatidylglycerophosphate (14-methylpentadecanoyl, iso-C16) in the cytoplasm. isohexadecanoyl-CDPdiacylglycerolsn-glycerol-3-phosphate 3-phosphatidyltransferase (EC 2.7.8.5), encoded by WP_004240084.1 or WP_004240294.1 or C790_RS07790 or C790_RS05970 or C790_RS06755.
- H2O + Phosphatidylglycerophosphate (14-methylpentadecanoyl, iso-C16) -> Phosphatidylglycerol (14-methylpentadecanoyl, iso-C16) + phosphate in the cytoplasm. isohexadecanoyl-Phosphatidylglycerophosphate phosphohydrolase (EC 3.1.3.27), encoded by C790_RS02585 or WP_004239225.1.
- CDP-1,2-diisohexadecanoylglycerol (14-methyl-pentadecanoyl, iso-C16) + L-serine -> CMP + H+ + Phosphatidylserine (14-methyl-pentadecanoyl, iso-C16) in the cytoplasm. isohexadecanoyl-CDPdiacylglycerol-serine O-phosphatidyltransferase (EC 2.7.8.8), encoded by C790_RS10995.
- H+ + Phosphatidylserine (14-methyl-pentadecanoyl, iso-C16) -> CO2 + Phosphatidylethanolamine (14-methyl-pentadecanoyl, iso-C16) in the cytoplasm. isohexadecanoyl-phosphatidylserine decarboxylase (EC 4.1.1.65), encoded by C790_RS14050 or WP_052005531.1.
- Glycerol 3-phosphate + fa11coa, Iso-C17:0 CoA Isoheptadecanoyl-CoA -> 1-isoheptadecanoyl-sn-glycerol 3-phosphate (15-methyl-hexadecanoyl, iso-C17) + CoA in the cytoplasm. isoheptadecanoyl-glycerol-3-phosphate O-acyltransferase (EC 2.3.1.15), encoded by C790_RS14980 or (C790_RS09695 and C790_RS08495).
- 1-isoheptadecanoyl-sn-glycerol 3-phosphate (15-methyl-hexadecanoyl, iso-C17) + fa11coa, Iso-C17:0 CoA Isoheptadecanoyl-CoA -> CoA + 1,2-diisoheptadecanoyl-sn-glycerol 3-phosphate (15-methyl-hexadecanoyl, iso-C17) in the cytoplasm. isoheptadecanoyl-1-acylglycerol-3-phosphate O-acyltransferase (EC 2.3.1.51), encoded by C790_RS06750 or WP_004236775.1 or C790_RS18210 or WP_004242167.1.
- CTP + H+ + 1,2-diisoheptadecanoyl-sn-glycerol 3-phosphate (15-methyl-hexadecanoyl, iso-C17) -> CDP-1,2-diisoheptadecanoylglycerol (15-methyl-hexadecanoyl, iso-C17) + Diphosphate in the cytoplasm. isoheptadecanoyl-phosphatidate cytidylyltransferase (EC 2.7.7.41), encoded by C790_RS18515 or C790_RS06745 or WP_036415726.1 or WP_004240082.1.
- CDP-1,2-diisoheptadecanoylglycerol (15-methyl-hexadecanoyl, iso-C17) + Glycerol 3-phosphate -> CMP + H+ + Phosphatidylglycerophosphate (15-methyl-hexadecanoyl, iso-C17) in the cytoplasm. isoheptadecanoyl-CDPdiacylglycerolsn-glycerol-3-phosphate 3-phosphatidyltransferase (EC 2.7.8.5), encoded by WP_004240084.1 or C790_RS05970 or C790_RS06755 or C790_RS07790 or WP_004240294.1.
- H2O + Phosphatidylglycerophosphate (15-methyl-hexadecanoyl, iso-C17) -> Phosphatidylglycerol (15-methyl-hexadecanoyl, iso-C17) + phosphate in the cytoplasm. isoheptadecanoyl-Phosphatidylglycerophosphate phosphohydrolase (EC 3.1.3.27), encoded by C790_RS02585 or WP_004239225.1.
- CDP-1,2-diisoheptadecanoylglycerol (15-methyl-hexadecanoyl, iso-C17) + L-serine -> CMP + H+ + Phosphatidylserine (15-methyl-hexadecanoyl, iso-C17) in the cytoplasm. isoheptadecanoyl-CDPdiacylglycerol-serine O-phosphatidyltransferase (EC 2.7.8.8), encoded by C790_RS10995.
- H+ + Phosphatidylserine (15-methyl-hexadecanoyl, iso-C17) -> CO2 + Phosphatidylethanolamine (15-methyl-hexadecanoyl, iso-C17) in the cytoplasm. isoheptadecanoyl-phosphatidylserine decarboxylase (EC 4.1.1.65), encoded by WP_052005531.1 or C790_RS14050.
- Glycerol 3-phosphate + NAD+ <-> Dihydroxyacetone phosphate + H+ + NADH in the cytoplasm. Glycerol-3-Phosphate Dehydrogenase (NAD) (EC 1.1.1.94), encoded by C790_RS06945 or C790_RS06945.
- Dihydroxyacetone phosphate + H2O -> glycerone + phosphate in the cytoplasm. Alkaline Phosphatase (EC 3.1.3.1), encoded by WP_004242068.1 or C790_RS17705.
- Acyl coenzyme A + Dihydroxyacetone phosphate <-> 1-acylglycerone 3-phosphate(2-) + CoA + H+ in the cytoplasm. Acyl-CoA:glycerone-phosphate O-acyltransferase, encoded by WP_004238285.1 or C790_RS14930.
- Glycerol 3-phosphate + NADP+ -> Dihydroxyacetone phosphate + H+ + NADPH in the cytoplasm. glycerol-3-phosphate dehydrogenase (NADP) (EC 1.1.1.94), encoded by C790_RS06945 or C790_RS06945.
- Glycerol 3-phosphate + Ubiquinone-8 -> Dihydroxyacetone phosphate + Ubiquinol-8 in the cytoplasm. glycerol-3-phosphate dehydrogenase (ubiquinone-8) (EC 1.1.99.5), encoded by WP_004904669.1 or WP_004240117.1.
- Glycerol 3-phosphate + Menaquinone 8 -> Dihydroxyacetone phosphate + Menaquinol 8 in the cytoplasm. glycerol-3-phosphate dehydrogenase (menaquinone-8) (EC 1.1.99.5), encoded by C790_RS12795 or ((C790_RS09165 or WP_004240579.1) and C790_RS09170).
- 2-Demethylmenaquinone 8 + Glycerol 3-phosphate -> 2-Demethylmenaquinol 8 + Dihydroxyacetone phosphate in the cytoplasm. glycerol-3-phosphate dehydrogenase (demethylmenaquinone-8) (EC 1.1.99.5), encoded by C790_RS12795 or (C790_RS09170 and (C790_RS09165 or WP_004240579.1)).
- FAD + Glycerol 3-phosphate -> Dihydroxyacetone phosphate + FADH2 in the cytoplasm. glycerol 3 phosphate dehydrogenase FAD irreversible, encoded by WP_004240579.1 or C790_RS09165 or C790_RS12795 or C790_RS09170 or WP_004904669.1 or WP_004240117.1.
- Glycerophosphodiester + H2O <-> Glycerol 3-phosphate + H+ + alcohol in the cytoplasm. Glycerophosphodiester glycerophosphohydrolase, encoded by WP_004240801.1.
- CDP-1,2-ditetradecanoylglycerol + L-serine -> CMP + H+ + phosphatidylserine (ditetradecanoyl, n-C14:0) in the cytoplasm. Phosphatidylserine syntase (n-C14:0) (EC 2.7.8.8), encoded by C790_RS10995.
- H+ + phosphatidylserine (ditetradecanoyl, n-C14:0) -> CO2 + phosphatidylethanolamine (ditetradecanoyl, n-C14:0) in the cytoplasm. Phosphatidylserine decarboxylase (n-C14:0) (EC 4.1.1.65), encoded by C790_RS14050 or WP_052005531.1.
- N-Acyl-L-amino acid + H2O <-> R total + H+ + L-2-Amino acid in the cytoplasm. N-Acyl-L-amino-acid amidohydrolase, encoded by WP_004239965.1.
- ATP + CoA + Pimelate -> AMP + Pimeloyl-CoA + Diphosphate in the cytoplasm. 6-carboxyhexanoate-CoA ligase (EC 6.2.1.14), no gene assigned.
- choline phosphate(1-) + CTP + H+ -> CDPcholine + Diphosphate in the cytoplasm. Choline Phosphate Cytididyltransferase (EC 2.7.7.15), encoded by WP_071592709.1.
- 1-Alkenyl-2-acylglycerol + CDPcholine <-> Choline plasmalogen + CMP + H+ in the cytoplasm. CDPcholine:1-alkenyl-2-acylglycerol cholinephosphotransferase, encoded by WP_004239037.1.
- CTP + H+ + N-Trimethyl-2-aminoethylphosphonate -> CMP-N-trimethyl-2-aminoethylphosphonate + Diphosphate in the cytoplasm. Choline-Phosphate Cytidylyltransferase (EC 2.7.7.15), encoded by WP_071592709.1.
- 1,2-Diacyl-sn-glycerol (didodecanoyl, n-C12:0) + ATP -> ADP + H+ + 1,2-didodecanoyl-sn-glycerol 3-phosphate in the cytoplasm. diacylglycerol kinase (n-C12:0) (EC 2.7.1.107), encoded by WP_032099142.1 or C790_RS14985.
- 1,2-Diacyl-sn-glycerol (ditetradecanoyl, n-C14:0) + ATP -> ADP + H+ + 1,2-ditetradecanoyl-sn-glycerol 3-phosphate in the cytoplasm. diacylglycerol kinase (n-C14:0) (EC 2.7.1.107), encoded by C790_RS14985 or WP_032099142.1.
- 1,2-Diacyl-sn-glycerol (ditetradec-7-enoyl, n-C14:1) + ATP -> ADP + H+ + 1,2-ditetradec-7-enoyl-sn-glycerol 3-phosphate in the cytoplasm. diacylglycerol kinase (n-C14:1) (EC 2.7.1.107), encoded by WP_032099142.1 or C790_RS14985.
- 1,2-Diacyl-sn-glycerol (dihexadecanoyl, n-C16:0) + ATP -> ADP + H+ + 1,2-dihexadecanoyl-sn-glycerol 3-phosphate in the cytoplasm. diacylglycerol kinase (n-C16:0) (EC 2.7.1.107), encoded by WP_032099142.1 or C790_RS14985.
- 1,2-Diacyl-sn-glycerol (dihexadec-9-enoyl, n-C16:1) + ATP -> ADP + H+ + 1,2-dihexadec-9-enoyl-sn-glycerol 3-phosphate in the cytoplasm. diacylglycerol kinase (n-C16:1) (EC 2.7.1.107), encoded by WP_032099142.1 or C790_RS14985.
- 1,2-Diacyl-sn-glycerol (dioctadecanoyl, n-C18:0) + ATP -> ADP + H+ + 1,2-dioctadecanoyl-sn-glycerol 3-phosphate in the cytoplasm. diacylglycerol kinase (n-C18:0) (EC 2.7.1.107), encoded by WP_032099142.1 or C790_RS14985.
- 1,2-Diacyl-sn-glycerol (dioctadec-11-enoyl, n-C18:1) + ATP -> ADP + H+ + 1,2-dioctadec-11-enoyl-sn-glycerol 3-phosphate in the cytoplasm. diacylglycerol kinase (n-C18:1) (EC 2.7.1.107), encoded by WP_032099142.1 or C790_RS14985.
- (2-Aminoethyl)phosphonate + CTP + H+ -> CMP-2-aminoethylphosphonate + Diphosphate in the cytoplasm. Ethanolamine-Phosphate Cytidylyltransferase (EC 2.7.7.14), encoded by C790_RS10835.
- Glycerol 1,2-cyclic phosphate + H2O <-> DL-Glyceryl 1-phosphate in the cytoplasm. Glycerol 1,2-cyclic phosphate 2-glycerophosphohydrolase, encoded by WP_004240801.1.
- sn-Glycero-3-phosphocholine + H2O -> Choline + Glycerol 3-phosphate + H+ in the cytoplasm. Glycerophosphodiester Phosphodiesterase (Glycerophosphocholine) (EC 3.1.4.2, 3.1.4.46), encoded by WP_004238756.1 or C790_RS13215 or C790_RS00195 or WP_004234746.1 or C790_RS10615 or WP_004240801.1.
- Choline + NADP+ <-> betaine aldehyde + H+ + NADPH in the cytoplasm. Choline dehydrogenase (NADP), encoded by C790_RS02335 or C790_RS11760 or WP_036421229.1 or WP_004237682.1.
- cholesterol + Phosphatidylcholine -> lysophosphatidylcholine + cholesterol ester in the cytoplasm. Phosphatidylcholine:Sterol O-Acyltransferase (EC 2.3.1.43), encoded by C790_RS15590 or WP_004241643.1.
- 2-Acyl-Sn-Glycero-3-Phosphocholine <-> lysophosphatidylcholine in the cytoplasm. Lysolecithin 2,3-acylmutase, encoded by C790_RS14295 or WP_004241391.1.
- 1,2-Dianteisoheptadecanoyl-sn-glycerol + ATP -> ADP + H+ + 1,2-dianteisoheptadecanoyl-sn-glycerol 3-phosphate (14-methyl-hexadecanoyl, anteiso-C17) in the cytoplasm. anteisoheptadecanoyl-Diacylglycerol kinase (EC 2.7.1.107), encoded by WP_032099142.1 or C790_RS14985.
- 1,2-Dianteisopentadecanoyl-sn-glycerol + ATP -> ADP + H+ + 1,2-dianteisopentadecanoyl-sn-glycerol 3-phosphate (12-methyl-tetradecanoyl, anteiso-C15) in the cytoplasm. anteisopentadecanoyl-Diacylglycerol kinase (EC 2.7.1.107), encoded by C790_RS14985 or WP_032099142.1.
- 1,2-Diisoheptadecanoyl-sn-glycerol + ATP -> ADP + H+ + 1,2-diisoheptadecanoyl-sn-glycerol 3-phosphate (15-methyl-hexadecanoyl, iso-C17) in the cytoplasm. isoheptadecanoyl-Diacylglycerol kinase (EC 2.7.1.107), encoded by WP_032099142.1 or C790_RS14985.
- 1,2-Diisohexadecanoyl-sn-glycerol + ATP -> ADP + H+ + 1,2-diisohexadecanoyl-sn-glycerol 3-phosphate (14-methyl-pentadecanoyl, iso-C16) in the cytoplasm. isohexadecanoyl-Diacylglycerol kinase (EC 2.7.1.107), encoded by WP_032099142.1 or C790_RS14985.
- 1,2-Diisopentadecanoyl-sn-glycerol + ATP -> ADP + H+ + 1,2-diisopentadecanoyl-sn-glycerol 3-phosphate (13-methyl-tetradecanoyl, iso-C15) in the cytoplasm. isopentadecanoyl-Diacylglycerol kinase (EC 2.7.1.107), encoded by WP_032099142.1 or C790_RS14985.
- 1,2-Diisotetradecanoyl-sn-glycerol + ATP -> ADP + H+ + 1,2-diisotetradecanoyl-sn-glycerol 3-phosphate (12-methyl-tridecanoyl, iso-C14) in the cytoplasm. isotetradecanoyl-Diacylglycerol kinase (EC 2.7.1.107), encoded by WP_032099142.1 or C790_RS14985.
- 1-Acyl-sn-glycero-3-phosphoethanolamine (n-C12:0) + H2O -> laurate + sn-Glycero-3-phosphoethanolamine + H+ in the cytoplasm. Lysophospholipase L1 (2-acylglycerophosphoethanolamine, n-C12:0) (EC 3.1.1.5), encoded by WP_036421661.1 or C790_RS14030.
- sn-Glycero-3-phosphoethanolamine + H2O -> Ethanolamine + Glycerol 3-phosphate + H+ in the cytoplasm. Glycerophosphodiester phosphodiesterase (Glycerophosphoethanolamine) (EC 3.1.4.46), encoded by WP_004238756.1 or C790_RS13215 or C790_RS00195 or WP_004234746.1 or C790_RS10615 or WP_004240801.1.
- 1-Acyl-sn-glycero-3-phosphoethanolamine (n-C14:0) + H2O -> sn-Glycero-3-phosphoethanolamine + H+ + tetradecanoate (n-C14:0) in the cytoplasm. Lysophospholipase L1 (2-acylglycerophosphoethanolamine, n-C14:0) (EC 3.1.1.5), encoded by WP_036421661.1 or C790_RS14030.
- 1-Acyl-sn-glycero-3-phosphoethanolamine (n-C14:1) + H2O -> sn-Glycero-3-phosphoethanolamine + H+ + tetradecenoate (n-C14:1) in the cytoplasm. Lysophospholipase L1 (2-acylglycerophosphoethanolamine, n-C14:1) (EC 3.1.1.5), encoded by WP_036421661.1 or C790_RS14030.
- 1-Acyl-sn-glycero-3-phosphoethanolamine (n-C16:0) + H2O -> sn-Glycero-3-phosphoethanolamine + H+ + Hexadecanoate (n-C16:0) in the cytoplasm. Lysophospholipase L1 (2-acylglycerophosphoethanolamine, n-C16:0) (EC 3.1.1.5), encoded by WP_036421661.1 or C790_RS14030.
- 1-Acyl-sn-glycero-3-phosphoethanolamine (n-C16:1) + H2O -> sn-Glycero-3-phosphoethanolamine + H+ + Hexadecenoate (n-C16:1) in the cytoplasm. Lysophospholipase L1 (2-acylglycerophosphoethanolamine, n-C16:1) (EC 3.1.1.5), encoded by C790_RS14030 or WP_036421661.1.
- 1-Acyl-sn-glycero-3-phosphoethanolamine (n-C18:0) + H2O -> sn-Glycero-3-phosphoethanolamine + H+ + octadecanoate (n-C18:0) in the cytoplasm. Lysophospholipase L1 (2-acylglycerophosphoethanolamine, n-C18:0) (EC 3.1.1.5), encoded by C790_RS14030 or WP_036421661.1.
- 1-Acyl-sn-glycero-3-phosphoethanolamine (n-C18:1) + H2O -> sn-Glycero-3-phosphoethanolamine + H+ + octadecenoate (n-C18:1) in the cytoplasm. Lysophospholipase L1 (2-acylglycerophosphoethanolamine, n-C18:1) (EC 3.1.1.5), encoded by C790_RS14030 or WP_036421661.1.
- 1-Acyl-sn-glycero-3-phosphoglycerol (n-C12:0) + H2O -> laurate + Glycerophosphoglycerol + H+ in the cytoplasm. Lysophospholipase L1 (2-acylglycerophosphoglycerol, n-C12:0) (EC 3.1.1.5), encoded by WP_036421661.1 or C790_RS14030.
- Glycerophosphoglycerol + H2O -> Glycerol 3-phosphate + Glycerol + H+ in the cytoplasm. Glycerophosphodiester phosphodiesterase (Glycerophosphoglycerol) (EC 3.1.4.46), encoded by WP_004238756.1 or C790_RS13215 or WP_004234746.1 or C790_RS00195 or C790_RS10615.
- 1-Acyl-sn-glycero-3-phosphoglycerol (n-C14:0) + H2O -> Glycerophosphoglycerol + H+ + tetradecanoate (n-C14:0) in the cytoplasm. Lysophospholipase L1 (2-acylglycerophosphoglycerol, n-C14:0) (EC 3.1.1.5), encoded by C790_RS14030 or WP_036421661.1.
- 1-Acyl-sn-glycero-3-phosphoglycerol (n-C14:1) + H2O -> Glycerophosphoglycerol + H+ + tetradecenoate (n-C14:1) in the cytoplasm. Lysophospholipase L1 (2-acylglycerophosphoglycerol, n-C14:1) (EC 3.1.1.5), encoded by C790_RS14030 or WP_036421661.1.
- 1-Acyl-sn-glycero-3-phosphoglycerol (n-C16:0) + H2O -> Glycerophosphoglycerol + H+ + Hexadecanoate (n-C16:0) in the cytoplasm. Lysophospholipase L1 (2-acylglycerophosphoglycerol, n-C16:0) (EC 3.1.1.5), encoded by C790_RS14030 or WP_036421661.1.
- 1-Acyl-sn-glycero-3-phosphoglycerol (n-C16:1) + H2O -> Glycerophosphoglycerol + H+ + Hexadecenoate (n-C16:1) in the cytoplasm. Lysophospholipase L1 (2-acylglycerophosphoglycerol, n-C16:1) (EC 3.1.1.5), encoded by WP_036421661.1 or C790_RS14030.
- 1-Acyl-sn-glycero-3-phosphoglycerol (n-C18:0) + H2O -> Glycerophosphoglycerol + H+ + octadecanoate (n-C18:0) in the cytoplasm. Lysophospholipase L1 (2-acylglycerophosphoglycerol, n-C18:0) (EC 3.1.1.5), encoded by WP_036421661.1 or C790_RS14030.
- 1-Acyl-sn-glycero-3-phosphoglycerol (n-C18:1) + H2O -> Glycerophosphoglycerol + H+ + octadecenoate (n-C18:1) in the cytoplasm. Lysophospholipase L1 (2-acylglycerophosphoglycerol, n-C18:1) (EC 3.1.1.5), encoded by WP_036421661.1 or C790_RS14030.
- 2-dodecanoyl-sn-glycerol 3-phosphate + H2O -> laurate + Glycerol 3-phosphate + 2 H+ in the cytoplasm. Lysophospholipase L2 (2-acylglycerophosphotidate, n-C12:0) (EC 3.1.1.5), encoded by WP_036421661.1 or C790_RS14030.
- 2-tetradecanoyl-sn-glycerol 3-phosphate + H2O -> Glycerol 3-phosphate + 2 H+ + tetradecanoate (n-C14:0) in the cytoplasm. Lysophospholipase L2 (2-acylglycerophosphotidate, n-C14:0) (EC 3.1.1.5), encoded by C790_RS14030 or WP_036421661.1.
- 2-tetradec-7-enoyl-sn-glycerol 3-phosphate + H2O -> Glycerol 3-phosphate + 2 H+ + tetradecenoate (n-C14:1) in the cytoplasm. Lysophospholipase L2 (2-acylglycerophosphotidate, n-C14:1) (EC 3.1.1.5), encoded by C790_RS14030 or WP_036421661.1.
- 2-hexadecanoyl-sn-glycerol 3-phosphate + H2O -> Glycerol 3-phosphate + 2 H+ + Hexadecanoate (n-C16:0) in the cytoplasm. Lysophospholipase L2 (2-acylglycerophosphotidate, n-C16:0) (EC 3.1.1.5), encoded by WP_036421661.1 or C790_RS14030.
- 2-hexadec-9-enoyl-sn-glycerol 3-phosphate + H2O -> Glycerol 3-phosphate + 2 H+ + Hexadecenoate (n-C16:1) in the cytoplasm. Lysophospholipase L2 (2-acylglycerophosphotidate, n-C16:1) (EC 3.1.1.5), encoded by WP_036421661.1 or C790_RS14030.
- 2-octadecanoyl-sn-glycerol 3-phosphate + H2O -> Glycerol 3-phosphate + 2 H+ + octadecanoate (n-C18:0) in the cytoplasm. Lysophospholipase L2 (2-acylglycerophosphotidate, n-C18:0) (EC 3.1.1.5), encoded by WP_036421661.1 or C790_RS14030.
- 2-octadec-11-enoyl-sn-glycerol 3-phosphate + H2O -> Glycerol 3-phosphate + 2 H+ + octadecenoate (n-C18:1) in the cytoplasm. Lysophospholipase L2 (2-acylglycerophosphotidate, n-C18:1) (EC 3.1.1.5), encoded by WP_036421661.1 or C790_RS14030.
- 2-Acyl-sn-glycero-3-phosphoethanolamine (n-C12:0) + H2O -> laurate + sn-Glycero-3-phosphoethanolamine + H+ in the cytoplasm. Lysophospholipase L2 (2-acylglycerophosphoethanolamine, n-C12:0) (EC 3.1.1.5), encoded by C790_RS14030 or WP_036421661.1.
- 2-Acyl-sn-glycero-3-phosphoethanolamine (n-C14:0) + H2O -> sn-Glycero-3-phosphoethanolamine + H+ + tetradecanoate (n-C14:0) in the cytoplasm. Lysophospholipase L2 (2-acylglycerophosphoethanolamine, n-C14:0) (EC 3.1.1.5), encoded by C790_RS14030 or WP_036421661.1.
- 2-Acyl-sn-glycero-3-phosphoethanolamine (n-C14:1) + H2O -> sn-Glycero-3-phosphoethanolamine + H+ + tetradecenoate (n-C14:1) in the cytoplasm. Lysophospholipase L2 (2-acylglycerophosphoethanolamine, n-C14:1) (EC 3.1.1.5), encoded by WP_036421661.1 or C790_RS14030.
- 2-Acyl-sn-glycero-3-phosphoethanolamine (n-C16:0) + H2O -> sn-Glycero-3-phosphoethanolamine + H+ + Hexadecanoate (n-C16:0) in the cytoplasm. Lysophospholipase L2 (2-acylglycerophosphoethanolamine, n-C16:0) (EC 3.1.1.5), encoded by WP_036421661.1 or C790_RS14030.
- 2-Acyl-sn-glycero-3-phosphoethanolamine (n-C16:1) + H2O -> sn-Glycero-3-phosphoethanolamine + H+ + Hexadecenoate (n-C16:1) in the cytoplasm. Lysophospholipase L2 (2-acylglycerophosphoethanolamine, n-C16:1) (EC 3.1.1.5), encoded by WP_036421661.1 or C790_RS14030.
- 2-Acyl-sn-glycero-3-phosphoethanolamine (n-C18:0) + H2O -> sn-Glycero-3-phosphoethanolamine + H+ + octadecanoate (n-C18:0) in the cytoplasm. Lysophospholipase L2 (2-acylglycerophosphoethanolamine, n-C18:0) (EC 3.1.1.5), encoded by C790_RS14030 or WP_036421661.1.
- 2-Acyl-sn-glycero-3-phosphoethanolamine (n-C18:1) + H2O -> sn-Glycero-3-phosphoethanolamine + H+ + octadecenoate (n-C18:1) in the cytoplasm. Lysophospholipase L2 (2-acylglycerophosphoethanolamine, n-C18:1) (EC 3.1.1.5), encoded by WP_036421661.1 or C790_RS14030.
- 2-Acyl-sn-glycero-3-phosphoglycerol (n-C12:0) + H2O -> laurate + Glycerophosphoglycerol + H+ in the cytoplasm. Lysophospholipase L2 (2-acylglycerophosphoglycerol, n-C12:0) (EC 3.1.1.5), encoded by C790_RS14030 or WP_036421661.1.
- 2-Acyl-sn-glycero-3-phosphoglycerol (n-C14:0) + H2O -> Glycerophosphoglycerol + H+ + tetradecanoate (n-C14:0) in the cytoplasm. Lysophospholipase L2 (2-acylglycerophosphoglycerol, n-C14:0) (EC 3.1.1.5), encoded by C790_RS14030 or WP_036421661.1.
- 2-Acyl-sn-glycero-3-phosphoglycerol (n-C14:1) + H2O -> Glycerophosphoglycerol + H+ + tetradecenoate (n-C14:1) in the cytoplasm. Lysophospholipase L2 (2-acylglycerophosphoglycerol, n-C14:1) (EC 3.1.1.5), encoded by C790_RS14030 or WP_036421661.1.
- 2-Acyl-sn-glycero-3-phosphoglycerol (n-C16:0) + H2O -> Glycerophosphoglycerol + H+ + Hexadecanoate (n-C16:0) in the cytoplasm. Lysophospholipase L2 (2-acylglycerophosphoglycerol, n-C16:0) (EC 3.1.1.5), encoded by C790_RS14030 or WP_036421661.1.
- 2-Acyl-sn-glycero-3-phosphoglycerol (n-C16:1) + H2O -> Glycerophosphoglycerol + H+ + Hexadecenoate (n-C16:1) in the cytoplasm. Lysophospholipase L2 (2-acylglycerophosphoglycerol, n-C16:1) (EC 3.1.1.5), encoded by WP_036421661.1 or C790_RS14030.
- 2-Acyl-sn-glycero-3-phosphoglycerol (n-C18:0) + H2O -> Glycerophosphoglycerol + H+ + octadecanoate (n-C18:0) in the cytoplasm. Lysophospholipase L2 (2-acylglycerophosphoglycerol, n-C18:0) (EC 3.1.1.5), encoded by WP_036421661.1 or C790_RS14030.
- 2-Acyl-sn-glycero-3-phosphoglycerol (n-C18:1) + H2O -> Glycerophosphoglycerol + H+ + octadecenoate (n-C18:1) in the cytoplasm. Lysophospholipase L2 (2-acylglycerophosphoglycerol, n-C18:1) (EC 3.1.1.5), encoded by WP_036421661.1 or C790_RS14030.
- H2O + Serine phosphoethanolamine <-> O-phosphonatoethanaminium(1-) + H+ + L-serine in the cytoplasm. Serine-phosphoethanolamine ethanolaminephosphohydrolase, encoded by C790_RS18190.
- CTP + O-phosphonatoethanaminium(1-) + H+ -> CDP-ethanolamine(1-) + Diphosphate in the cytoplasm. Phosphoethanolamine Cytidyltransferase (EC 2.7.7.14), encoded by C790_RS10835.
- 1-alkyl 2-acylglycerol + CDP-ethanolamine(1-) + H+ -> 1-alkyl 2-acylglycerol 3-phosphoethanolamine + CMP + H2O in the cytoplasm. Alkyl Acylglycerol Phosphoethanolamine Transferase, encoded by C790_RS17545 or WP_004238458.1.
- S-Adenosyl-L-methionine + O-phosphonatoethanaminium(1-) <-> N-methylethanolaminium phosphate(1-) + S-Adenosyl-L-homocysteine + H+ in the cytoplasm. S-Adenosyl-L-Methionine:Ethanolamine-Phosphate N-Methyltransferase (EC 2.1.1.103), encoded by WP_004241327.1 or WP_004236137.1.
- N-methylethanolaminium phosphate(1-) + CTP + H+ <-> CDP-N-methylethanolamine + Diphosphate in the cytoplasm. CTP:N-methylethanolamine-phosphate cytidylyltransferase, encoded by C790_RS01750 or WP_048822200.1.